Ketogluconate Metabolism (SMP0463315)

Organism: Bacteroides uniformis ATCC 8492
Category: Metabolite Pathway / Metabolic
Propagated by homology from SMP0002017

Description
The ketogluconate metabolism starts with the degradation of 2,5-didehydro-D-gluconate either through a NADPH dependent 2,5-diketo-D-gluconate reductase resulting in the release of a NADP and 5-dehydro-D-gluconate or through a NADPH dependent 2,5-diketo-D-gluconate reductase protein complex resulting in the release of a NADP and a 2-keto-L-gulonate. The 2-keto-L-gulonate interacts with a NADPH 2-keto-L-gulonate reductase resulting in a NADP and a L-idonate. The L-idonate interacts with a NADP L-idonate 5-dehydrogenase resulting in the release of hydrogen ion, a NADPH and a 5-dehydro-D-gluconate. The 5-dehydro-D-gluconate interacts with a NADPH driven 5-keto-D-gluconate 5-reductase resulting in the release of a NADP and a D-gluconate. The other way to produce D-gluconate is by having 2,5-Didehydro-D-gluconate interacting with a NADPH and hydrogen ion resulting in the release of a NADP and a 2-keto-D-gluconate which then interact with NADPH a 2-keto-D-gluconate reductase resulting in a NADP and a D-gluconate The D-gluconate is phosphorylated by an ATP driven D-gluconate kinase resulting in a ADP, a hydrogen ion and a D-gluconate 6-phosphate. This compound can either join the Entner-Doudoroff pathway or be metabolized by a NADP dependent 6-phosphogluconate dehydrogenase resulting in a NADPH, a carbon dioxide and a D-ribulose 5-phosphate. The Entner-doudoroff pathway is dehydrated by a phosphogluconate dehydratase resulting in a water molecule and a 2-dehydro-3-deoxy-D-gluconate 6-phosphate. This compound then interacts with a 2-keto-3-deoxygluconate 6-phosphate aldolase resulting in a D-glyceraldehyde 3-phosphate and a pyruvic acid. The d-glyceraldehyde 3-phosphate is incorporated into a glycolysis while the pyruvic acid is decarboxylated into acetyl CoA